Burkholderia.gladioli_8_model (LanCong07/maize): Reactions with no subsystem
Organism: Burkholderia gladioli
129 reactions and 2 genes.

1. Acyl-CoA dehydrogenase (dodecanoyl-CoA)
   Dodecanoyl-CoA (n-C12:0CoA) + Nicotinamide adenine dinucleotide -> Trans-Dodec-2-enoyl-CoA + H+ + Nicotinamide adenine dinucleotide - reduced  (cytosol)
   Rhea 45408, 45409; MetaNetX MNXR95313

2. 1 4 dihydroxy 2 naphthoate octaprenyltransferase
   1,4-Dihydroxy-2-naphthoate + Nicotinamide adenine dinucleotide + All-trans-Octaprenyl diphosphate -> 2-Demethylmenaquinone 8 + CO2 + Nicotinamide adenine dinucleotide - reduced + Diphosphate  (cytosol)

3. Glutamate dehydrogenase (NADP)
   L-Glutamate + H2O + Nicotinamide adenine dinucleotide phosphate <-> 2-Oxoglutarate + 2 H+ + Nicotinamide adenine dinucleotide phosphate - reduced + Ammonia  (cytosol)

4. Glycine oxidoreductase (NADH)
   Glyoxylate + 2 H+ + Nicotinamide adenine dinucleotide - reduced + Ammonia -> Glycine + H2O + Nicotinamide adenine dinucleotide  (cytosol)

5. Biomass reaction
   0.000223 10-Formyltetrahydrofolate + 0.513689 L-Alanine + 0.000223 S-Adenosyl-L-methionine + 0.295792 L-Arginine + 0.241055 L-Asparagine + 0.241055 L-Aspartate + 54.1248 ATP + 0.005205 Calcium + 0.005205 Chloride + 0.000576 Coenzyme A + 0.0001 Co2+ + 0.133508 CTP + 0.000709 Copper + 0.09158 L-Cysteine + 0.026166 DATP + 0.027017 DCTP + 0.027017 DGTP + 0.026166 DTTP + 0.000223 Flavin adenine dinucleotide oxidized + 0.006715 Fe2+ + 0.007808 Iron (Fe3+) + 0.26316 L-Glutamine + 0.26316 L-Glutamate + 0.612638 Glycine + 0.215096 GTP + 48.6015 H2O + 0.094738 L-Histidine + 0.290529 L-Isoleucine + 0.195193 Potassium + 0.450531 L-Leucine + 0.343161 L-Lysine + 0.153686 L-Methionine + 0.008675 Magnesium + 0.000223 5,10-Methylenetetrahydrofolate + 0.000691 Manganese + 0.0001 Menaquinol 8 + 0.001831 Nicotinamide adenine dinucleotide + 0.000447 Nicotinamide adenine dinucleotide phosphate + 0.185265 L-Phenylalanine + 0.221055 L-Proline + 0.000223 Pyridoxal 5'-phosphate + 0.000223 Riboflavin C17H20N4O6 + 0.215792 L-Serine + 0.004338 Sulfate + 0.000223 5,6,7,8-Tetrahydrofolate + 0.000223 Thiamine diphosphate + 0.253687 L-Threonine + 0.056843 L-Tryptophan + 0.137896 L-Tyrosine + 0.1 Undecaprenyl-diphospho-N-acetylmuramoyl-(N-acetylglucosamine)-L-ala-D-glu-meso-2,6-diaminopimeloyl-D-ala-D-ala + 0.144104 UTP + 0.423162 L-Valine + 0.000341 Zinc -> 53.95 ADP + 53.95 H+ + 53.9457 Phosphate + 0.773903 Diphosphate  (cytosol)

6. NADH peroxidase, EC 1.11.1.1
   Hydrogen peroxide + H+ + Nicotinamide adenine dinucleotide - reduced -> 2 H2O + Nicotinamide adenine dinucleotide  (cytosol)
   Genes: bin1_SPAdes_re_assembly_contigs_fa_86
   Rhea 18509, 18510; KEGG R00090; MetaNetX MNXR101879

7. L-phenylalanine oxidoreductase (decarboxylating)
   O2 + L-Phenylalanine -> CO2 + H2O + 2 Phenylacetamide  (cytosol)

8. Urease
   H2O + Urea -> CO2 + 2 Ammonia  (cytosol)
   Genes: bin1_SPAdes_re_assembly_contigs_fa_92

9. Aromatic amino acid aminotransferase tryptophan
   4-Methyl-2-oxopentanoate + L-Tryptophan <-> Indolepyruvate + L-Leucine  (cytosol)

10. Aromatic amino acid aminotransferase tryptophan
   (S)-3-Methyl-2-oxopentanoate + L-Tryptophan <-> L-Isoleucine + Indolepyruvate  (cytosol)

11. Meso-2,6-Diaminoheptanedioate exchange
   Meso-2,6-Diaminoheptanedioate <->  (extracellular space)

12. N  2 methyl 3 5 dinitrophenyl  4 methyl 3 5 dinitroaniline exchange
   N 2 methyl 3 5 dinitrophenyl 4 methyl 3 5 dinitroaniline <->  (extracellular space)

13. N N bis 3 5 dinitrotolyl  amine exchange
   N N bis 3 5 dinitrotolyl amine <->  (extracellular space)

14. 3-Methylbutanoic acid exchange
   3-Methylbutanoic acid <->  (extracellular space)

15. 4 hydroxyphenylacetate exchange
   4-Hydroxyphenylacetate <->  (extracellular space)

16. 6 Hydroxynicotinate exchange
   6-Hydroxynicotinate <->  (extracellular space)

17. L-alanine-D-glutamate-meso-2,6-diaminoheptanedioate-D-alanine exchange
   L-alanine-D-glutamate-meso-2,6-diaminoheptanedioate-D-alanine <->  (extracellular space)

18. L-alanine-D-glutamate-meso-2,6-diaminoheptanedioate exchange
   L-alanine-D-glutamate-meso-2,6-diaminoheptanedioate <->  (extracellular space)

19. R  3 Hydroxy 4Z decenic acid exchange
   3 Hydroxy 4Z decenic acid <->  (extracellular space)

20. R  3 Hydroxyphenylbutanoic acid exchange
   3 Hydroxyphenylbutanoic acid <->  (extracellular space)

21. Acetate exchange
   Acetate <->  (extracellular space)

22. Acetoacetate exchange
   Acetoacetate <->  (extracellular space)

23. Acetone exchange
   Acetone <->  (extracellular space)

24. N-Acetyl-D-mannosamine exchange
   N-Acetyl-D-mannosamine <->  (extracellular space)

25. EX actn R LPAREN e RPAREN
   R Acetoin <->  (extracellular space)

26. EX ad LPAREN e RPAREN
   Acetamide <->  (extracellular space)

27. L-Alanine exchange
   L-Alanine <->  (extracellular space)

28. D-Alanyl-D-alanine exchange
   D-Alanyl-D-alanine <->  (extracellular space)

29. AMP exchange
   AMP <->  (extracellular space)

30. N-Acetyl-D-glucosamine(anhydrous)N-Acetylmuramic acid exchange
   N-Acetyl-D-glucosamine(anhydrous)N-Acetylmuramic acid <->  (extracellular space)

31. L-Arginine exchange
   L-Arginine <->  (extracellular space)

32. L Arginine phosphate exchange
   L Arginine phosphate <->  (extracellular space)

33. L-Asparagine exchange
   L-Asparagine <->  (extracellular space)

34. L-Aspartate exchange
   L-Aspartate <->  (extracellular space)

35. Butyrate (n-C4:0) exchange
   Butyrate (n-C4:0) <->  (extracellular space)

36. Calcium exchange, EC 3.6.3.8
   Calcium <->  (extracellular space)

37. Trans Cinnamate exchange
   Trans-Cinnamate <->  (extracellular space)

38. Chloride exchange
   Chloride <->  (extracellular space)

39. CMP exchange
   CMP <->  (extracellular space)

40. CO2 exchange
   CO2 <->  (extracellular space)

41. EX coa LPAREN e RPAREN
   Coenzyme A <->  (extracellular space)

42. Co2+ exchange
   Co2+ <->  (extracellular space)

43. Creatine exchange
   Creatine cytosol <->  (extracellular space)

44. Exchange of Creatinine
   Creatinine <->  (extracellular space)

45. Cu2+ exchange
   Copper <->  (extracellular space)

46. L-Cysteine exchange
   L-Cysteine <->  (extracellular space)

47. Dihydroxyacetone exchange
   Dihydroxyacetone <->  (extracellular space)

48. DTMP exchange
   DTMP <->  (extracellular space)

49. Ethanolamine exchange
   Ethanolamine <->  (extracellular space)

50. Formaldehyde exchange
   Formaldehyde <->  (extracellular space)

51. Fe2+ exchange
   Fe2+ <->  (extracellular space)

52. Fe3+ exchange
   Iron (Fe3+) <->  (extracellular space)

53. Ferrypyoverdine  P putida KT2440 specific  exchange
   Ferrypyoverdine P putida KT2440 specific <->  (extracellular space)

54. FMN exchange
   FMN C17H19N4O9P <->  (extracellular space)

55. EX fol LPAREN e RPAREN
   Folate <->  (extracellular space)

56. Formate exchange
   Formate <->  (extracellular space)

57. L-Fucose exchange
   L-Fucose <->  (extracellular space)

58. Glycerophosphoglycerol exchange
   Glycerophosphoglycerol <->  (extracellular space)

59. D-Galactarate exchange
   D-Galactarate <->  (extracellular space)

60. D Galactarate exchange
   D Galactarate <->  (extracellular space)

61. Glycolaldehyde exchange
   Glycolaldehyde <->  (extracellular space)

62. D-Gluconate exchange
   D-Gluconate <->  (extracellular space)

63. D-Glucarate exchange
   D-Glucarate <->  (extracellular space)

64. L-Glutamine exchange
   L-Glutamine <->  (extracellular space)

65. L-Glutamate exchange
   L-Glutamate <->  (extracellular space)

66. Glycine exchange
   Glycine <->  (extracellular space)

67. GMP exchange
   GMP <->  (extracellular space)

68. Reduced glutathione exchange
   Reduced glutathione <->  (extracellular space)

69. H2O exchange
   H2O <->  (extracellular space)

70. H+ exchange
   H+ <->  (extracellular space)

71. L-Histidine exchange
   L-Histidine <->  (extracellular space)

72. Hexanoate (n-C6:0) exchange
   Hexanoate (n-C6:0) <->  (extracellular space)

73. Hypoxanthine exchange
   Hypoxanthine <->  (extracellular space)

74. Indole 3 acetaldehyde exchange
   Indole 3 acetaldehyde <->  (extracellular space)

75. L-Isoleucine exchange
   L-Isoleucine <->  (extracellular space)

76. EX ind3ac LPAREN e RPAREN
   Indole 3 acetate <->  (extracellular space)

77. Indole exchange
   Indole <->  (extracellular space)

78. Myo-Inositol exchange
   Myo-Inositol <->  (extracellular space)

79. K+ exchange
   Potassium <->  (extracellular space)

80. L-Leucine exchange
   L-Leucine <->  (extracellular space)

81. D Lysine exchange
   D-Lysine <->  (extracellular space)

82. L-Lysine exchange
   L-Lysine <->  (extracellular space)

83. EX_m4po_e
   4-methylphenol <->  (extracellular space)

84. EX m xyl LPAREN e RPAREN
   M-Xylene <->  (extracellular space)

85. L-Malate exchange
   L-Malate <->  (extracellular space)

86. Maltose exchange
   Maltose <->  (extracellular space)

87. L-Methionine exchange
   L-Methionine <->  (extracellular space)

88. Mg exchange
   Magnesium <->  (extracellular space)

89. Myo-Inositol hexakisphosphate exchange
   Myo-Inositol hexakisphosphate <->  (extracellular space)

90. Mn2+ exchange
   Manganese <->  (extracellular space)

91. Nicotinate exchange
   Nicotinate <->  (extracellular space)

92. NMN exchange
   NMN <->  (extracellular space)

93. Nitrite exchange
   Nitrite <->  (extracellular space)

94. Nitrate exchange
   Nitrate <->  (extracellular space)

95. O2 exchange
   O2 <->  (extracellular space)

96. EX p xyl LPAREN e RPAREN
   P-methyltoluene <->  (extracellular space)

97. Phenylacetaldehyde exchange
   Phenylacetaldehyde <->  (extracellular space)

98. L-Phenylalanine exchange
   L-Phenylalanine <->  (extracellular space)

99. 10 Phenyldecanoic acid exchange
   10 Phenyldecanoic acid <->  (extracellular space)

100. 9 Phenylnonanoic acid exchange
   9 Phenylnonanoic acid <->  (extracellular space)

101. Propionate exchange
   Propionate (n-C3:0) <->  (extracellular space)

102. Propanal exchange
   Propanal <->  (extracellular space)

103. Propanoyl phosphate exchange
   Propanoyl phosphate <->  (extracellular space)

104. L-Proline exchange
   L-Proline <->  (extracellular space)

105. Pyoverdine  P putida specific  exchange
   Pyoverdine P putida specific <->  (extracellular space)

106. Pyruvate exchange
   Pyruvate <->  (extracellular space)

107. Quinate exchange
   Quinate <->  (extracellular space)

108. Selenate exchange
   Selenate <->  (extracellular space)

109. L-Serine exchange
   L-Serine <->  (extracellular space)

110. Shikimate exchange
   Shikimate <->  (extracellular space)

111. Selenite exchange
   Selenite <->  (extracellular space)

112. Sulfate exchange
   Sulfate <->  (extracellular space)

113. Succinate exchange
   Succinate <->  (extracellular space)

114. EX_tagur_e
   D-Tagaturonate <->  (extracellular space)

115. Thiamin exchange
   Thiamin <->  (extracellular space)

116. L-Threonine exchange
   L-Threonine <->  (extracellular space)

117. 2 4 6 Trinitrotoluene exchange
   2 4 6 Trinitrotoluene <->  (extracellular space)

118. EX tol LPAREN e RPAREN
   Toluene <->  (extracellular space)

119. Alpha,alpha'-Trehalose 6-phosphate exchange
   Alpha,alpha'-Trehalose 6-phosphate <->  (extracellular space)

120. L-Tryptophan exchange
   L-Tryptophan <->  (extracellular space)

121. L-Tyrosine exchange
   L-Tyrosine <->  (extracellular space)

122. EX_uaccg_e
   UDP-N-acetyl-3-O-(1-carboxyvinyl)-D-glucosamine <->  (extracellular space)

123. Undecaprenyl phosphate exchange
   Undecaprenyl phosphate <->  (extracellular space)

124. UMP exchange
   UMP <->  (extracellular space)

125. Uracil exchange
   Uracil <->  (extracellular space)

126. L-Valine exchange
   L-Valine <->  (extracellular space)

127. EX vanln LPAREN e RPAREN
   Vanillin <->  (extracellular space)

128. Xanthine exchange
   Xanthine <->  (extracellular space)

129. Zinc exchange
   Zinc <->  (extracellular space)

Genes: bin1_SPAdes_re_assembly_contigs_fa_86, bin1_SPAdes_re_assembly_contigs_fa_92